997890.6 (emmamglass/PATHGENN): D-Glutamine and D-glutamate metabolism
Organism: Bacteroides uniformis CL03T12C37
4 reactions and 5 genes.
The model file names no subsystems; reactions are grouped by the subsystem or pathway that their identifiers have in BiGG, VMH, KEGG or MetaCyc, so a group may be only a fragment of its pathway.
Gene identifiers with a prefix, such as bdo:EL88_01905, appear to be sequence matches in KEGG and can belong to other species.

reaction | equation | compartment | EC | gene rule | PMID
D-Glutamine amidohydrolase | D-Glutamine + H2O => D-Glutamate + NH3 | cytosol | 3.5.1.2, 3.5.1.35, 3.5.1.38 | bdo:EL88_01905 or bun:Bun01g_30480 | -
UDP-N-acetylmuramoyl-L-alanine:D-glutamate ligase(ADP-forming) | UDP-N-acetylmuramoyl-L-alanine + ATP + D-Glutamate => UDP-N-acetylmuramoyl-L-alanyl-D-glutamate + ADP + Phosphate + H+ | cytosol | 6.3.2.9 | bun:Bun01g_04460 | -
Glutamate Racemase | L-Glutamate <=> D-Glutamate | cytosol | 5.1.1.3 | bun:Bun01g_03190 | -
UDP-N-acetylmuramate:L-alanine ligase (ADP-forming) | UDP-MurNAc + ATP + L-Alanine => UDP-N-acetylmuramoyl-L-alanine + ADP + Phosphate + H+ | cytosol | 6.3.2.8 | bun:Bun01g_04490 | -

Genes: bdo:EL88_01905, bun:Bun01g_30480, bun:Bun01g_04490, bun:Bun01g_04460, bun:Bun01g_03190